beta-Lactam resistance - Pseudoalteromonas sp. NC201
KEGG pathway psen01501
Organism: Pseudoalteromonas sp. NC201 (Prokaryotes > Bacteria > other Gammaproteobacteria > Pseudoalteromonas)
Projected from a reference pathway through KEGG orthologs, so not all of it need apply to this organism.
Class: Human Diseases > Drug resistance: antimicrobial

[Interactions and regulation (reference wiring, genes placed by orthology)]
* PNC201_20745 [nagZ] indirectly inhibits blaI/PNC201_07450 [blaI].
* ampC inhibits beta-Lactam antibiotics.
* beta-Lactam antibiotics inhibits mrcA, spoVD, ftsI, the complex of bepG/bepE1/bepE3 + ttgA group (ttgA, mdtA4, mdtA1, bepF1, mdtA3, macA1) + tolC and bmrA.
* beta-Lactam antibiotics indirectly activates PNC201_13605 [ampG].
* beta-Lactam antibiotics activates mepM1/blaR1.
* mepM1/blaR1 inhibits blaI/PNC201_07450 [blaI].
* PNC201_13605 [ampG] indirectly activates PNC201_20745 [nagZ].
* PNC201_12860 [bla2] inhibits beta-Lactam antibiotics.

[Genes]
* PNC201_13605: muropeptide transporter [K08218]
* PNC201_20745: Beta-hexosaminidase A precursor [K01207; EC 3.2.1.52]
* ampC (PNC201_10425): Beta-lactamase precursor [K01467; EC 3.5.2.6]
* mepM1 (PNC201_07455): Murein DD-endopeptidase MepM [K02172]
* blaR1 (PNC201_09660): Regulatory protein BlaR1 [K02172]
* blaI (PNC201_09665): Penicillinase repressor [K02171]
* PNC201_07450: Penicillinase repressor [K02171]
* ttgA (PNC201_09240): Toluene efflux pump periplasmic linker protein TtgA precursor [K03585]
* mdtA4 (PNC201_15635): Multidrug resistance protein MdtA precursor [K03585]
* mdtA1 (PNC201_02170): Multidrug resistance protein MdtA precursor [K03585]
* bepF1 (PNC201_12525): Efflux pump periplasmic linker BepF [K03585]
* mdtA3 (PNC201_08825): Multidrug resistance protein MdtA precursor [K03585]
* macA1 (PNC201_08865): Macrolide export protein MacA [K03585]
* bepG (PNC201_15640): Efflux pump membrane transporter BepG [K18138]
* bepE1 (PNC201_02165): Efflux pump membrane transporter BepE [K18138]
* bepE3 (PNC201_09245): Efflux pump membrane transporter BepE [K18138]
* tolC (PNC201_03470): Outer membrane protein TolC precursor [K12340]
* bmrA (PNC201_20185): Multidrug resistance ABC transporter ATP-binding/permease protein BmrA [K18104; EC 7.6.2.2]
* mrcA (PNC201_16185): Penicillin-binding protein 1A [K05366; EC 2.4.99.28, 3.4.16.4]
* spoVD (PNC201_13240): Stage V sporulation protein D [K05515; EC 3.4.16.4]
* ftsI (PNC201_02565): Peptidoglycan synthase FtsI precursor [K03587; EC 3.4.16.4]
* PNC201_12860: Beta-lactamase IMP-1 precursor [K17837; EC 3.5.2.6]
